ArabidopsisCoreModel (emilpaulitz/PCM): Methylglyoxal Metabolism
Organism: Arabidopsis thaliana
3 reactions and 4 genes.
The model file names no subsystems; reactions are grouped by the subsystem or pathway that their identifiers have in BiGG, VMH, KEGG or MetaCyc, so a group may be only a fragment of its pathway.

1. methylglyoxal synthase, EC 4.2.3.3
   Dihydroxyacetone phosphate → Orthophosphate + Methylglyoxal  (chloroplast)
   Genes: sll0036

2. lactoylglutathione lyase, EC 4.4.1.5
   Glutathione + Methylglyoxal ⇌ (R)-S-Lactoylglutathione  (chloroplast)
   Genes: slr0381

3. hydroxyacylglutathione hydrolase, EC 3.1.2.6
   H2O + (R)-S-Lactoylglutathione → H+ + Glutathione + (R)-Lactate  (chloroplast)
   Genes: sll1019 or slr1259